One subsystem of GCA_010669225.1 (dienerlab/2026_strain_course), a genome-scale metabolic model of an organism or community that the file does not name: 44 reactions and 1 gene.

1. (3R)-3-Hydroxybutanoyl-[acyl-carrier-protein] hydro-lyase, EC 4.2.1.59
   (R)-3-Hydroxybutanoyl-[acyl-carrier protein] → H2O + But-2-enoyl-[acyl-carrier protein]  (cytosol)

2. 3-hydroxyacyl-[acyl-carrier-protein] dehydratase (n-C4:0), EC 4.2.1.59
   (R)-3-Hydroxyacyl-[acyl-carrier protein] ⇌ H2O + But-2-enoyl-[acyl-carrier protein]  (cytosol)

3. (3R)-3-Hydroxybutanoyl-[acyl-carrier-protein] hydro-lyase, EC 2.3.1.85, 2.3.1.86
   D-3-Hydroxyhexanoyl-[acp] ⇌ H2O + (2E)-Hexenoyl-[acp]  (cytosol)
   Genes: CP048627_1_575

4. (3R)-3-Hydroxypalmitoyl-[acyl-carrier-protein] hydro-lyase, EC 2.3.1.85, 2.3.1.86
   R-3-hydroxypalmitoyl-acyl-carrierprotein- ⇌ H2O + (2E)-Hexadecenoyl-[acp]  (cytosol)
   Genes: CP048627_1_575

5. (3R)-3-Hydroxybutanoyl-[acyl-carrier-protein] hydro-lyase, EC 2.3.1.85, 2.3.1.86
   (R)-3-Hydroxyoctanoyl-[acyl-carrier protein] → H2O + (2E)-Octenoyl-[acp]  (cytosol)
   Genes: CP048627_1_575

6. (3R)-3-Hydroxypalmitoyl-[acyl-carrier-protein] hydro-lyase, EC 2.3.1.85, 2.3.1.86
   HMA ⇌ H2O + (2E)-Tetradecenoyl-[acp]  (cytosol)
   Genes: CP048627_1_575

7. (3R)-3-Hydroxypalmitoyl-[acyl-carrier-protein]:NADP+ oxidoreductase, EC 2.3.1.85, 2.3.1.86
   NADP + R-3-hydroxypalmitoyl-acyl-carrierprotein- ⇌ H+ + NADPH + 3-oxohexadecanoyl-acp  (cytosol)
   Genes: CP048627_1_575

8. (3R)-3-Hydroxyhexanoyl-[acyl-carrier-protein]:NADP+ oxidoreductase, EC 2.3.1.85, 2.3.1.86
   NADP + D-3-Hydroxyhexanoyl-[acp] ⇌ H+ + NADPH + 3-Oxohexanoyl-[acp]  (cytosol)
   Genes: CP048627_1_575

9. (3R)-3-Hydroxydecanoyl-[acyl-carrier-protein]:NADP+ oxidoreductase, EC 2.3.1.85, 2.3.1.86
   H+ + NADPH + 3-oxodecanoyl-acp → NADP + (R)-3-Hydroxydecanoyl-[acyl-carrier protein]  (cytosol)
   Genes: CP048627_1_575

10. (3R)-3-Hydroxybutanoyl-[acyl-carrier-protein] hydro-lyase, EC 2.3.1.85, 2.3.1.86
   (R)-3-Hydroxydecanoyl-[acyl-carrier protein] ⇌ H2O + (2E)-Decenoyl-[acp]  (cytosol)
   Genes: CP048627_1_575

11. (3R)-3-Hydroxybutanoyl-[acyl-carrier protein]:NADP+ oxidoreductase, EC 2.3.1.85, 2.3.1.86
   NADP + (R)-3-Hydroxybutanoyl-[acyl-carrier protein] ⇌ H+ + NADPH + Acetoacetyl-ACP  (cytosol)
   Genes: CP048627_1_575

12. (3R)-3-Hydroxydodecanoyl-[acyl-carrier-protein]:NADP+ oxidoreductase, EC 2.3.1.85, 2.3.1.86
   NADP + D-3-Hydroxydodecanoyl-[acp] ⇌ H+ + NADPH + 3-oxododecanoyl-acp  (cytosol)
   Genes: CP048627_1_575

13. (3R)-3-Hydroxyoctanoyl-[acyl-carrier-protein]:NADP+ oxidoreductase, EC 2.3.1.85, 2.3.1.86
   NADP + (R)-3-Hydroxyoctanoyl-[acyl-carrier protein] ⇌ H+ + NADPH + 3-oxooctanoyl-acp  (cytosol)
   Genes: CP048627_1_575

14. (3R)-3-Hydroxytetradecanoyl-[acyl-carrier-protein]:NADP+ oxidoreductase, EC 2.3.1.85, 2.3.1.86
   NADP + HMA ⇌ H+ + NADPH + 3-oxotetradecanoyl-acp  (cytosol)
   Genes: CP048627_1_575

15. 4-methyl-3-oxo-hexanoyl-ACP:NADP+ oxidoreductase, EC 1.1.1.100
   H+ + NADPH + 4-methyl-3-oxo-hexanoyl-ACP ⇌ NADP + 4-methyl-3-hydroxy-hexanoyl-ACP  (cytosol)

16. 6-methyl-3-oxo-octanoyl-ACP:NADP+ oxidoreductase, EC 1.1.1.100
   H+ + NADPH + 6-methyl-3-oxo-octanoyl-ACP ⇌ NADP + 6-methyl-3-hydroxy-octanoyl-ACP  (cytosol)

17. 8-methyl-3-oxo-decanoyl-ACP:NADP+ oxidoreductase, EC 1.1.1.100
   H+ + NADPH + 8-methyl-3-oxo-decanoyl-ACP ⇌ NADP + 8-methyl-3-hydroxy-decanoyl-ACP  (cytosol)

18. 10-methyl-3-oxo-dodecanoyl-ACP:NADP+ oxidoreductase, EC 1.1.1.100
   H+ + NADPH + 10-methyl-3-oxo-dodecanoyl-ACP ⇌ NADP + 10-methyl-3-hydroxy-dodecanoyl-ACP  (cytosol)

19. 12-methyl-3-oxo-tetra-decanoyl-ACP:NADP+ oxidoreductase, EC 1.1.1.100
   H+ + NADPH + 12-methyl-3-oxo-tetra-decanoyl-ACP ⇌ NADP + 12-methyl-3-hydroxy-tetra-decanoyl-ACP  (cytosol)

20. 14-methyl-3-oxo-hexa-decanoyl-ACP:NADP+ oxidoreductase, EC 1.1.1.100
   H+ + NADPH + 14-methyl-3-oxo-hexa-decanoyl-ACP ⇌ NADP + 14-methyl-3-hydroxy-hexa-decanoyl-ACP  (cytosol)

21. 5-methyl-3-oxo-hexanoyl-ACP:NADP+ oxidoreductase, EC 1.1.1.100
   H+ + NADPH + 5-methyl-3-oxo-hexanoyl-ACP ⇌ NADP + 5-methyl-3-hydroxy-hexanoyl-ACP  (cytosol)

22. 7-methyl-3-oxo-octanoyl-ACP:NADP+ oxidoreductase, EC 1.1.1.100
   H+ + NADPH + 7-methyl-3-oxo-octanoyl-ACP ⇌ NADP + 7-methyl-3-hydroxy-octanoyl-ACP  (cytosol)

23. 9-methyl-3-oxo-decanoyl-ACP:NADP+ oxidoreductase, EC 1.1.1.100
   H+ + NADPH + 9-methyl-3-oxo-decanoyl-ACP ⇌ NADP + 9-methyl-3-hydroxy-decanoyl-ACP  (cytosol)

24. 11-methyl-3-oxo-dodecanoyl-ACP:NADP+ oxidoreductase, EC 1.1.1.100
   H+ + NADPH + 11-methyl-3-oxo-dodecanoyl-ACP ⇌ NADP + 11-methyl-3-hydroxy-dodecanoyl-ACP  (cytosol)

25. 13-methyl-3-oxo-tetra-decanoyl-ACP:NADP+ oxidoreductase, EC 1.1.1.100
   H+ + NADPH + 13-methyl-3-oxo-tetra-decanoyl-ACP ⇌ NADP + 13-methyl-3-hydroxy-tetra-decanoyl-ACP  (cytosol)

26. 15-methyl-3-oxo-hexa-decanoyl-ACP:NADP+ oxidoreductase, EC 1.1.1.100
   H+ + NADPH + 15-methyl-3-oxo-hexa-decanoyl-ACP ⇌ NADP + 15-methyl-3-hydroxy-hexa-decanoyl-ACP  (cytosol)

27. 4-methyl-3-oxo-pentanoyl-ACP:NADP+ oxidoreductase, EC 1.1.1.100
   H+ + NADPH + 4-methyl-3-oxo-pentanoyl-ACP ⇌ NADP + 4-methyl-3-hydroxy-pentanoyl-ACP  (cytosol)

28. 6-methyl-3-oxo-heptanoyl-ACP:NADP+ oxidoreductase, EC 1.1.1.100
   H+ + NADPH + 6-methyl-3-oxo-heptanoyl-ACP ⇌ NADP + 6-methyl-3-hydroxy-heptanoyl-ACP  (cytosol)

29. 8-methyl-3-oxo-nonanoyl-ACP:NADP+ oxidoreductase, EC 1.1.1.100
   H+ + NADPH + 8-methyl-3-oxo-nonanoyl-ACP ⇌ NADP + 8-methyl-3-hydroxy-nonanoyl-ACP  (cytosol)

30. 10-methyl-3-oxo-undecanoyl-ACP:NADP+ oxidoreductase, EC 1.1.1.100
   H+ + NADPH + 10-methyl-3-oxo-undecanoyl-ACP ⇌ NADP + 10-methyl-3-hydroxy-undecanoyl-ACP  (cytosol)

31. 12-methyl-3-oxo-tridecanoyl-ACP:NADP+ oxidoreductase, EC 1.1.1.100
   H+ + NADPH + 12-methyl-3-oxo-tridecanoyl-ACP ⇌ NADP + 12-methyl-3-hydroxy-tridecanoyl-ACP  (cytosol)

32. 14-methyl-3-oxo-pentadecanoyl-ACP:NADP+ oxidoreductase, EC 1.1.1.100
   H+ + NADPH + 14-methyl-3-oxo-pentadecanoyl-ACP ⇌ NADP + 14-methyl-3-hydroxy-pentadecanoyl-ACP  (cytosol)

33. 3-Hydroxyoctodecanoyl-ACP:NADP+ oxidoreductase, EC 1.1.1.100
   H+ + NADPH + 3-Oxooctodecanoyl-ACP ⇌ NADP + 3-Hydroxyoctodecanoyl-ACP  (cytosol)

34. (3R)-3-Hydroxypalmitoyl-[acyl-carrier protein] hydro-lyase, EC 4.2.1.59
   R-3-hydroxypalmitoyl-acyl-carrierprotein- ⇌ H2O + 2-Hexadecenoyl-[acyl-carrier protein]  (cytosol)

35. 3-oxoacyl-[acyl-carrier-protein] reductase (n-C12:1), EC 1.1.1.100
   H+ + NADPH + 3-oxo-cis-dodec-5-enoyl-[acyl-carrier protein] ⇌ NADP + (R)-3-hydroxy-cis-dodec-5-enoyl-[acyl-carrier protein]  (cytosol)

36. 3-hydroxyacyl-[acyl-carrier-protein] dehydratase (n-C12:1), EC 4.2.1.59
   (R)-3-hydroxy-cis-dodec-5-enoyl-[acyl-carrier protein] → H2O + trans-3-cis-5-dodecenoyl-[acyl-carrier protein]  (cytosol)

37. 3-oxoacyl-[acyl-carrier-protein] reductase (n-C14:1), EC 1.1.1.100
   H+ + NADPH + 3-oxo-cis-myristol-7-eoyl-[acyl-carrier protein] ⇌ NADP + (R)-3-hydroxy-cis-myristol-7-eoyl-[acyl-carrier protein]  (cytosol)

38. 3-hydroxyacyl-[acyl-carrier-protein] dehydratase (n-C14:1), EC 4.2.1.59
   (R)-3-hydroxy-cis-myristol-7-eoyl-[acyl-carrier protein] → H2O + trans-3-cis-7-myristoleoyl-[acyl-carrier protein]  (cytosol)

39. 3-oxoacyl-[acyl-carrier-protein] reductase (n-C16:1), EC 1.1.1.100
   H+ + NADPH + 3-oxo-cis-palm-9-eoyl-[acyl-carrier protein] ⇌ NADP + (R)-3-hydroxy-cis-palm-9-eoyl-[acyl-carrier protein]  (cytosol)

40. 3-hydroxyacyl-[acyl-carrier-protein] dehydratase (n-C16:1), EC 4.2.1.59
   (R)-3-hydroxy-cis-palm-9-eoyl-[acyl-carrier protein] → H2O + trans-3-cis-9-palmitoleoyl-[acyl-carrier protein]  (cytosol)

41. 3-oxoacyl-[acyl-carrier-protein] reductase (n-C18:0), EC 1.1.1.100
   H+ + NADPH + 3-Oxooctadecanoyl-[acyl-carrier protein] ⇌ NADP + R-3-Hydroxyoctadecanoyl-acyl-carrierprotein-  (cytosol)

42. 3-hydroxyacyl-[acyl-carrier-protein] dehydratase (n-C18:0), EC 4.2.1.59
   R-3-Hydroxyoctadecanoyl-acyl-carrierprotein- → H2O + trans-octadec-2-enoyl-[acyl-carrier protein]  (cytosol)

43. 3-oxoacyl-[acyl-carrier-protein] reductase (n-C18:1), EC 1.1.1.100
   H+ + NADPH + 3-oxo-cis-vacc-11-enoyl-[acyl-carrier protein] ⇌ NADP + (R)-3-hydroxy-cis-vacc-11-enoyl-[acyl-carrier protein]  (cytosol)

44. 3-hydroxyacyl-[acyl-carrier-protein] dehydratase (n-C18:1), EC 4.2.1.59
   (R)-3-hydroxy-cis-vacc-11-enoyl-[acyl-carrier protein] → H2O + trans-3-cis-11-vacceoyl-[acyl-carrier protein]  (cytosol)

Subsystem: PWY-8427